SRR22360819_bin.26 (ParkinsonLab/Chicken_microbiome): bile acids deconjugation
Organism: an organism or community that the file does not name
4 reactions and 1 gene.

- H2O + Glycochenodeoxycholate -> Glycine + Chenodiol in the extracellular space. Glycochenodeoxycholate amidohydrolase (EC 3.5.1.24), encoded by k141_139100_3053_2121. KEGG R03975; MetaNetX MNXR108562.
- H2O + Glycodeoxycholate <-> Glycine + Deoxycholate in the cytosol. Glycodeoxycholate amidohydrolase (EC 3.5.1.24), encoded by k141_139100_3053_2121. KEGG R04486; MetaNetX MNXR108918.
- H2O + Taurodeoxycholate <-> Deoxycholate + Taurine in the cytosol. Taurodeoxycholate amidohydrolase (EC 3.5.1.24), no gene assigned. KEGG R04487; MetaNetX MNXR108919.
- H2O + Glycocholate -> Glycine + Cholate in the extracellular space. Glycocholate amidohydrolase (EC 3.5.1.24), encoded by k141_139100_3053_2121. KEGG R05835; MetaNetX MNXR109872.